One subsystem of 699035.5 (emmamglass/PATHGENN), a genome-scale metabolic model of Clostridioides difficile M120: 3 reactions and 2 genes.
The model file names no subsystems; reactions are grouped by the subsystem or pathway that their identifiers have in BiGG, VMH, KEGG or MetaCyc, so a group may be only a fragment of its pathway.
Gene identifiers with a prefix, such as pfu:PF0075, appear to be sequence matches in KEGG and can belong to other species.

- 2-Phenyl-1,3-propanediol monocarbamate + NAD <-> 3-Carbamoyl-2-phenylpropionaldehyde + NADH + H+ in the cytosol. 2-phenyl-1,3-propanediol monocarbamate:NAD+ oxidoreductase (EC 1.1.1.1), encoded by pfu:PF0075 or toc:Toce_0214.
- 4-Hydroxy-5-phenyltetrahydro-1,3-oxazin-2-one + NAD -> 5-Phenyl-1,3-oxazinane-2,4-dione + NADH + H+ in the cytosol. 4-hydroxy-5-phenyltetrahydro-1,3-oxazin-2-one:NAD+ oxidoreductase (EC 1.1.1.1), encoded by pfu:PF0075 or toc:Toce_0214.
- Aldophosphamide + NADH + H+ <-> Alcophosphamide + NAD in the cytosol. alcophosphamide:NAD+ oxidoreductase (EC 1.1.1.1), encoded by pfu:PF0075 or toc:Toce_0214.

Genes: pfu:PF0075, toc:Toce_0214

Subsystem: Drug metabolism - cytochrome P450